# Biosynthesis of nucleotide sugars - Acinetobacter baumannii AB0057
KEGG pathway abn01250
Organism: Acinetobacter baumannii AB0057 (Prokaryotes > Bacteria > other Gammaproteobacteria > Acinetobacter)
The steps and any description are KEGG's general ones. This genome's genes are matched to them by orthology.
Class: Pathway map

[UDP-MurNAc biosynthesis, Fru-6P => UDP-MurNAc (module M00995, complete in this genome)]
1) D-Fructose 6-phosphate => D-Glucosamine 6-phosphate. L-Glutamine + D-Fructose 6-phosphate <=> L-Glutamate + D-Glucosamine 6-phosphate (R00768, EC 2.6.1.16). Catalysed by glutamine---fructose-6-phosphate transaminase (isomerizing): AB57_3845.
2) D-Glucosamine 6-phosphate => alpha-D-Glucosamine 1-phosphate. alpha-D-Glucosamine 1-phosphate <=> D-Glucosamine 6-phosphate (R02060, EC 5.4.2.10). Catalysed by phosphoglucosamine mutase: AB57_3769.
3) alpha-D-Glucosamine 1-phosphate => N-Acetyl-alpha-D-glucosamine 1-phosphate. Acetyl-CoA + alpha-D-Glucosamine 1-phosphate <=> CoA + N-Acetyl-alpha-D-glucosamine 1-phosphate (R05332, EC 2.3.1.157). Catalysed by bifunctional UDP-N-acetylglucosamine pyrophosphorylase / glucosamine-1-phosphate N-acetyltransferase: AB57_3844.
4) N-Acetyl-alpha-D-glucosamine 1-phosphate => UDP-N-acetyl-alpha-D-glucosamine. UTP + N-Acetyl-alpha-D-glucosamine 1-phosphate <=> Diphosphate + UDP-N-acetyl-alpha-D-glucosamine (R00416, EC 2.7.7.23). Catalysed by bifunctional UDP-N-acetylglucosamine pyrophosphorylase / glucosamine-1-phosphate N-acetyltransferase: AB57_3844.
5) UDP-N-acetyl-alpha-D-glucosamine => UDP-N-acetyl-3-(1-carboxyvinyl)-D-glucosamine. Phosphoenolpyruvate + UDP-N-acetyl-alpha-D-glucosamine <=> UDP-N-acetyl-3-(1-carboxyvinyl)-D-glucosamine + Orthophosphate (R00660, EC 2.5.1.7). Catalysed by UDP-N-acetylglucosamine 1-carboxyvinyltransferase: AB57_0732.
6) UDP-N-acetyl-3-(1-carboxyvinyl)-D-glucosamine => UDP-N-acetylmuramate. UDP-N-acetylmuramate + NAD+ <=> UDP-N-acetyl-3-(1-carboxyvinyl)-D-glucosamine + NADH + H+ (R03191, EC 1.3.1.98). Catalysed by UDP-N-acetylmuramate dehydrogenase: AB57_2371. Alternatively: UDP-N-acetylmuramate + NADP+ <=> UDP-N-acetyl-3-(1-carboxyvinyl)-D-glucosamine + NADPH + H+ (R03192, EC 1.3.1.98). Catalysed by UDP-N-acetylmuramate dehydrogenase: AB57_2371.

[CMP-KDO biosynthesis, ribulose-5P => CMP-KDO (module M00063, complete in this genome)]
1) D-Ribulose 5-phosphate => D-Arabinose 5-phosphate. D-Arabinose 5-phosphate <=> D-Ribulose 5-phosphate (R01530, EC 5.3.1.13). Catalysed by arabinose-5-phosphate isomerase: AB57_1409.
2) D-Arabinose 5-phosphate => 3-Deoxy-D-manno-octulosonate 8-phosphate. 3-Deoxy-D-manno-octulosonate 8-phosphate + Orthophosphate <=> Phosphoenolpyruvate + D-Arabinose 5-phosphate + H2O (R03254, EC 2.5.1.55). Catalysed by 2-dehydro-3-deoxyphosphooctonate aldolase (KDO 8-P synthase): AB57_2231.
3) 3-Deoxy-D-manno-octulosonate 8-phosphate => 3-Deoxy-D-manno-octulosonate. 3-Deoxy-D-manno-octulosonate 8-phosphate + H2O <=> 3-Deoxy-D-manno-octulosonate + Orthophosphate (R03350, EC 3.1.3.45). Catalysed by 3-deoxy-D-manno-octulosonate 8-phosphate phosphatase (KDO 8-P phosphatase): AB57_1410.
4) 3-Deoxy-D-manno-octulosonate => CMP-3-deoxy-D-manno-octulosonate. CTP + 3-Deoxy-D-manno-octulosonate <=> Diphosphate + CMP-3-deoxy-D-manno-octulosonate (R03351, EC 2.7.7.38). Catalysed by 3-deoxy-manno-octulosonate cytidylyltransferase (CMP-KDO synthetase): AB57_05515.

[UDP-GalNAcA biosynthesis, UDP-GlcNAc => UDP-GalNAcA (module M01036, complete in this genome)]
1) UDP-N-acetyl-alpha-D-glucosamine => UDP-N-acetyl-2-amino-2-deoxy-D-glucuronate. UDP-N-acetyl-alpha-D-glucosamine + 2 NAD+ + H2O <=> UDP-N-acetyl-2-amino-2-deoxy-D-glucuronate + 2 NADH + 2 H+ (R00421, EC 1.1.1.136). Catalysed by UDP-N-acetyl-D-glucosamine/UDP-N-acetyl-D-galactosamine dehydrogenase: gna (AB57_06080).
2) UDP-N-acetyl-2-amino-2-deoxy-D-glucuronate <=> UDP-N-acetyl-D-galactosaminuronic acid (R08706, EC 5.1.3.45). Catalysed by UDP-N-acetylglucosamine/UDP-N-acetyl-alpha-D-glucosaminouronate 4-epimerase: gne2 (AB57_06085).
3) From the substrate of step 1: UDP-N-acetyl-alpha-D-glucosamine <=> UDP-N-acetyl-D-galactosamine (R00418, EC 5.1.3.7). Catalysed by UDP-N-acetylglucosamine/UDP-N-acetyl-alpha-D-glucosaminouronate 4-epimerase: gne2.
4) UDP-N-acetyl-D-galactosamine => UDP-N-acetyl-D-galactosaminuronic acid. UDP-N-acetyl-D-galactosamine + 2 NAD+ + H2O <=> UDP-N-acetyl-D-galactosaminuronic acid + 2 NADH + 2 H+ (R06894, EC 1.1.1.-). Catalysed by UDP-N-acetyl-D-glucosamine/UDP-N-acetyl-D-galactosamine dehydrogenase: gna.

[UDP-MurNAc biosynthesis, anhMurNAc => UDP-MurNAc (module M00996, complete in this genome)]
1) 1,6-Anhydro-N-acetyl-beta-muramate => N-Acetylmuramic acid 6-phosphate. ATP + 1,6-Anhydro-N-acetyl-beta-muramate + H2O <=> ADP + N-Acetylmuramic acid 6-phosphate (R12755, EC 2.7.1.170). Catalysed by anhydro-N-acetylmuramic acid kinase: AB57_0002.
2) N-Acetylmuramic acid 6-phosphate => N-Acetylmuramate. N-Acetylmuramic acid 6-phosphate + H2O <=> N-Acetylmuramate + Orthophosphate (R11785, EC 3.1.3.105). Catalysed by N-acetyl-D-muramate 6-phosphate phosphatase: AB57_0075.
3) N-Acetylmuramate => N-Acetylmuramic acid alpha-1-phosphate. N-Acetylmuramate + ATP <=> N-Acetylmuramic acid alpha-1-phosphate + ADP (R11024, EC 2.7.1.221). Catalysed by N-acetylmuramate 1-kinase: AB57_1792.
4) N-Acetylmuramic acid alpha-1-phosphate => UDP-N-acetylmuramate. N-Acetylmuramic acid alpha-1-phosphate + UTP <=> UDP-N-acetylmuramate + Diphosphate (R11025, EC 2.7.7.99). Catalysed by N-acetyl-alpha-D-muramate 1-phosphate uridylyltransferase: AB57_1793.

[UDP-Glc biosynthesis, Glc => UDP-Glc (module M00549, partly present)]
1) alpha-D-Glucose => alpha-D-Glucose 6-phosphate. Reaction R01786 or R02189. No gene is listed for this step.
2) alpha-D-Glucose 6-phosphate => D-Glucose 1-phosphate. D-Glucose 1-phosphate <=> alpha-D-Glucose 6-phosphate (R00959, EC 5.4.2.2). Catalysed by phosphomannomutase / phosphoglucomutase: AB57_0935.
3) D-Glucose 1-phosphate => UDP-glucose. UTP + D-Glucose 1-phosphate <=> Diphosphate + UDP-glucose (R00289, EC 2.7.7.9). Catalysed by UTP--glucose-1-phosphate uridylyltransferase: galU (AB57_06150).

[Further reactions]
- D-Mannose 6-phosphate <=> D-Mannose 1-phosphate (R01818, EC 5.4.2.8). Catalysed by phosphomannomutase: pgm (AB57_06170); phosphomannomutase / phosphoglucomutase: AB57_0935.
- UDP-glucose => UDP-glucuronate. UDP-glucose + H2O + 2 NAD+ <=> UDP-glucuronate + 2 NADH + 2 H+ (R00286, EC 1.1.1.22). Catalysed by UDPglucose 6-dehydrogenase: ugd (AB57_06155).
- UDP-N-acetyl-alpha-D-glucosamine <=> UDP-N-acetyl-D-mannosamine (R00420, EC 5.1.3.14). Catalysed by UDP-N-acetylglucosamine 2-epimerase (non-hydrolysing): AB57_2933.
- UDP-glucose <=> UDP-alpha-D-galactose (R00291, EC 5.1.3.2). Catalysed by UDP-glucose 4-epimerase: gne3 (AB57_06135), gne1 (AB57_06165), AB57_2335.
- alpha-D-Glucose 6-phosphate <=> D-Fructose 6-phosphate (R13199, EC 5.3.1.9). Catalysed by glucose-6-phosphate isomerase: gpi (AB57_06160).
- N-Acetyl-D-glucosamine => N-Acetyl-alpha-D-glucosamine 1-phosphate. N-Acetyl-D-glucosamine + ATP <=> N-Acetyl-alpha-D-glucosamine 1-phosphate + ADP (R08968, EC 2.7.1.162, 2.7.1.-). Catalysed by N-acetylmuramate 1-kinase: AB57_1792.

[Modules complete in this genome]
- CMP-KDO biosynthesis, ribulose-5P => CMP-KDO (M00063)
- UDP-GlcNAc biosynthesis, prokaryotes, Fru-6P => UDP-GlcNAc (M00909)
- UDP-MurNAc biosynthesis, Fru-6P => UDP-MurNAc (M00995)
- UDP-GalNAcA biosynthesis, UDP-GlcNAc => UDP-GalNAcA (M01036)
- UDP-MurNAc biosynthesis, anhMurNAc => UDP-MurNAc (M00996)
